Quorum sensing - Rhizobium etli bv. mimosae IE4771
KEGG pathway rei02024
Organism: Rhizobium etli bv. mimosae IE4771 (Prokaryotes > Bacteria > Alphaproteobacteria > Rhizobium)
The steps and any description are KEGG's general ones. This genome's genes are matched to them by orthology.
Class: Cellular Processes > Cellular community - prokaryotes

Interactions and regulation (reference wiring, genes placed by orthology)
  Key: -> activation, -| inhibition, => induced expression, =| repressed expression, --- binding, -+- dissociation, ..> indirect effect, -/- lost interaction, ... state change.
  raiI-1 is linked to IE4771_CH03187 [cinR] and IE4771_PA00214 [bisR] via N-(3-Hydroxy-7-cis-tetradecenoyl)homoserine lactone
  IE4771_CH03187 [cinR] => raiI-1
  IE4771_PA00214 [bisR] => traR-1/traR-2
  IE4771_PA00214 [bisR] =| raiI-1
  traI-2/traI-1 is linked to traR-1/traR-2 via N-(3-Oxooctanoyl)homoserine lactone
  traR-1/traR-2 => traI-2/traI-1; trbB-1 group (trbB-1, trbB-2, trbC-1, trbC-2, trbD-1, trbD-2, trbE-2, trbE-1, trbJ-1, trbJ-2, trbK-1, trbK-2, trbL-2, trbL-1, trbF-2, trbF-1, trbG-1, trbG-2, trbH-2, trbH-1, trbI-2, trbI-1)
  raiI-2 is linked to IE4771_PD00499 [raiR] via N-Hexanoyl-L-homoserine lactone/N-Heptanoylhomoserine lactone/N-Octanoyl-L-homoserine lactone
  IE4771_PD00499 [raiR] => raiI-2
  traM-2/traM-1 -| traR-1/traR-2
  traR-1/traR-2 => traM-2/traM-1

Genes
  hfq (IE4771_CH02110): RNA-binding protein Hfq [K03666]
  aroG (IE4771_CH02493): phospho-2-dehydro-3-deoxyheptonate aldolase [K01626; EC 2.5.1.54]
  IE4771_CH02501: 3-deoxy-7-phosphoheptulonate synthase protein [K01626; EC 2.5.1.54]
  IE4771_CH02885: phenazine biosynthesis PhzC/PhzF-like protein [K06998; EC 5.3.3.17]
  IE4771_CH03797: phenazine biosynthesis PhzC/PhzF-like protein [K06998; EC 5.3.3.17]
  kdpE (IE4771_PC00207): response regulator protein KdpE [K07667]
  IE4771_CH04337: LuxR family transcriptional regulator protein [K07782]
  IE4771_PE00450: LuxR family transcriptional regulator protein [K07782]
  IE4771_CH00681: LuxR family transcriptional regulator protein [K07782]
  IE4771_PA00078: antibiotic biosynthesis monooxygenase protein [K11530; EC 5.3.1.32]
  raiI-1 (IE4771_CH03188): acyl-homoserine-lactone synthase 1 [K20248; EC 2.3.1.184]
  IE4771_CH03187: LuxR family transcriptional regulator protein [K20252]
  IE4771_PA00214: LuxR family transcriptional regulator protein [K20253]
  traI-2 (IE4771_PB00397): autoinducer synthesis protein TraI 2 [K22955; EC 2.3.1.184]
  traI-1 (IE4771_PA00226): autoinducer synthesis protein TraI 1 [K22955; EC 2.3.1.184]
  traR-1 (IE4771_PA00213): transcriptional regulator TraR 1 [K19732]
  traR-2 (IE4771_PB00385): transcriptional regulator TraR 2 [K19732]
  trbB-1 (IE4771_PA00225): conjugal transfer protein TrbB 1 [K20527; EC 7.4.2.8]
  trbB-2 (IE4771_PB00396): conjugal transfer protein TrbB 2 [K20527; EC 7.4.2.8]
  trbC-1 (IE4771_PA00224): conjugal transfer protein TrbC 1 [K20528]
  trbC-2 (IE4771_PB00395): conjugal transfer protein TrbC 2 [K20528]
  trbD-1 (IE4771_PA00223): conjugal transfer protein TrbD 1 [K20529]
  trbD-2 (IE4771_PB00394): conjugal transfer protein TrbD 2 [K20529]
  trbE-2 (IE4771_PB00393): conjugal transfer protein TrbE 2 [K20530; EC 7.4.2.8]
  trbE-1 (IE4771_PA00222): conjugal transfer protein TrbE 1 [K20530; EC 7.4.2.8]
  trbJ-1 (IE4771_PA00221): conjugal transfer protein TrbJ 1 [K20266]
  trbJ-2 (IE4771_PB00392): conjugal transfer protein TrbJ 2 [K20266]
  trbK-1 (IE4771_PA00220): conjugal transfer protein TrbK 1 [K20555]
  trbK-2 (IE4771_PB00391): conjugal transfer protein TrbK 2 [K20555]
  trbL-2 (IE4771_PB00390): conjugal transfer protein TrbL 2 [K07344]
  trbL-1 (IE4771_PA00219): conjugal transfer protein TrbL 1 [K07344]
  trbF-2 (IE4771_PB00389): conjugal transfer protein TrbF 2 [K20531]
  trbF-1 (IE4771_PA00218): conjugal transfer protein TrbF 1 [K20531]
  trbG-1 (IE4771_PA00217): conjugal transfer protein TrbG 1 [K20532]
  trbG-2 (IE4771_PB00388): conjugal transfer protein TrbG 2 [K20532]
  trbH-2 (IE4771_PB00387): conjugal transfer protein TrbH b2 [K20267]
  trbH-1 (IE4771_PA00216): conjugal transfer protein TrbH 1 [K20267]
  trbI-2 (IE4771_PB00386): conjugal transfer protein TrbI 2 [K20533]
  trbI-1 (IE4771_PA00215): conjugal transfer protein TrbI 1 [K20533]
  raiI-2 (IE4771_PD00500): acyl-homoserine-lactone synthase 2 [K20249; EC 2.3.1.184]
  IE4771_PD00499: LuxR family transcriptional activator protein [K25873]
  traM-2 (IE4771_PB00384): transcriptional repressor TraM 2 [K20272]
  traM-1 (IE4771_PA00212): transcriptional repressor TraM 1 [K20272]
  IE4771_CH03689: spermidine/putrescine ABC transporter substrate-binding protein [K02055]
  IE4771_CH03156: spermidine/putrescine ABC transporter substrate-binding protein [K02055]
  IE4771_CH03178: spermidine/putrescine ABC transporter substrate-binding protein [K02055]
  IE4771_CH03987: spermidine/putrescine ABC transporter substrate-binding protein [K02055]
  IE4771_PE00030: spermidine/putrescine ABC transporter substrate-binding protein [K02055]
  IE4771_CH03691: spermidine/putrescine ABC transporter permease protein [K02053]
  IE4771_CH03158: spermidine/putrescine ABC transporter permease protein [K02053]
  IE4771_CH03176: spermidine/putrescine ABC transporter permease protein [K02053]
  IE4771_CH03990: spermidine/putrescine ABC transporter permease protein [K02053]
  IE4771_PE00032: spermidine/putrescine ABC transporter permease protein [K02053]
  IE4771_CH03690: spermidine/putrescine ABC transporter permease protein [K02054]
  IE4771_CH03157: spermidine/putrescine ABC transporter permease protein [K02054]
  IE4771_CH03177: spermidine/putrescine ABC transporter permease protein [K02054]
  IE4771_CH03989: spermidine/putrescine ABC transporter permease protein [K02054]
  IE4771_PE00031: spermidine/putrescine ABC transporter permease protein [K02054]
  IE4771_CH03692: spermidine/putrescine ABC transporter ATP-binding protein [K02052]
  potA-1 (IE4771_CH03159): spermidine/putrescine ABC transporter ATP-binding protein PotA 1 [K02052]
  potA-2 (IE4771_CH03179): spermidine/putrescine ABC transporter ATP-binding protein PotA 2 [K02052]
  IE4771_CH03988: spermidine/putrescine ABC transporter ATP-binding protein [K02052]
  potA-3 (IE4771_PE00033): spermidine/putrescine ABC transporter ATP-binding protein PotA 3 [K02052]
  IE4771_CH03352: Leu/Ile/Val ABC transporter substrate-binding protein [K01999]
  IE4771_PA00060: high-affinity branched-chain amino acid ABC transporter substrate-binding protein [K01999]
  IE4771_CH03713: high-affinity branched-chain amino acid ABC transporter substrate-binding protein [K01999]
  IE4771_CH02344: amino acid ABC transporter substrate-binding protein [K01999]
  IE4771_CH03592: high-affinity branched-chain amino acid ABC transporter substrate-binding protein [K01999]
  IE4771_PC00222: high-affinity branched-chain amino acid ABC transporter substrate-binding protein [K01999]
  IE4771_CH02410: amino acid ABC transporter substrate-binding protein [K01999]
  IE4771_CH03224: amino acid ABC transporter substrate-binding protein [K01999]
  IE4771_CH00097: branched-chain amino acid ABC transporter substrate-binding protein [K01999]
  IE4771_PC00319: amino acid ABC transporter substrate-binding protein [K01999]
  IE4771_PA00057: high-affinity branched chain amino acid ABC transporter permease protein [K01997]
  IE4771_CH03714: high-affinity branched-chain amino acid ABC transporter permease protein [K01997]
  IE4771_CH01528: branched-chain amino acid ABC transporter permease protein [K01997]
  livH-1 (IE4771_CH03597): high-affinity branched-chain amino acid ABC transporter permease protein LivH 1 [K01997]
  livH-2 (IE4771_PC00225): high-affinity branched-chain amino acid ABC transporter permease protein LivH 2 [K01997]
  IE4771_PB00096: high-affinity branched-chain amino acid ABC transporter permease protein [K01997]
  IE4771_CH02350: high-affinity branched-chain amino acid ABC transporter permease protein [K01997]
  IE4771_CH00098: branched-chain amino acid ABC transporter permease protein [K01997]
  IE4771_CH02349: high-affinity branched-chain amino acid ABC transporter ATP-binding protein [K01995, K01998]
  IE4771_CH00099: branched-chain amino acid ABC transporter permease protein [K01998]
  livM-1 (IE4771_CH03596): high-affinity branched-chain amino acid ABC transporter permease protein LivM 1 [K01998]
  IE4771_CH03715: high-affinity branched-chain amino acid ABC transporter permease protein [K01998]
  IE4771_PA00056: high-affinity branched chain amino acid ABC transporter permease protein [K01998]
  livM-2 (IE4771_PC00226): high-affinity branched-chain amino acid ABC transporter permease protein LivM 2 [K01998]
  IE4771_PB00095: high-affinity branched-chain amino acid ABC transporter permease protein [K01998]
  IE4771_PA00059: high-affinity branched-chain amino acid ABC transporter ATP-binding protein [K01995]
  IE4771_CH03716: high-affinity branched-chain amino acid ABC transporter ATP-binding protein [K01995]
  livG-1 (IE4771_CH03595): high-affinity branched-chain amino acid ABC transporter ATP-binding protein LivG 1 [K01995]
  livG-2 (IE4771_PC00223): high-affinity branched-chain amino acid ABC transporter ATP-binding protein LivG 2 [K01995]
  IE4771_PB00094: high-affinity branched-chain amino acid ABC transporter ATP-binding protein [K01995]
  IE4771_CH00100: branched-chain amino acid ABC transporter ATP-binding protein [K01995]
  IE4771_CH00101: branched-chain amino acid ABC transporter ATP-binding protein [K01996]
  livF-1 (IE4771_CH03594): high-affinity branched-chain amino acid ABC transporter ATP-binding protein LivF 1 [K01996]
  IE4771_CH03717: high-affinity branched-chain amino acid ABC transporter ATP-binding protein [K01996]
  IE4771_PA00058: high-affinity branched-chain amino acid ABC transporter ATP-binding protein [K01996]
  livF-2 (IE4771_PC00224): high-affinity branched-chain amino acid ABC transporter ATP-binding protein LivF 2 [K01996]
  IE4771_CH02348: high-affinity branched-chain amino acid ABC transporter ATP-binding protein [K01996]
  IE4771_PB00093: high-affinity branched-chain amino acid ABC transporter ATP-binding protein [K01996]
  IE4771_PA00052: metallo-beta-lactamase family hydrolase protein [K13075; EC 3.1.1.81]
  IE4771_PA00104: metallo-beta-lactamase family hydrolase protein [K13075; EC 3.1.1.81]
  IE4771_CH01098: VCBS repeat-containing/serralysin-like metalloprotease domain-containing protein [K20276]
  IE4771_PA00063: long-chain-fatty-acid--CoA ligase protein [K01897; EC 6.2.1.3]
  fadD (IE4771_CH00522): long-chain-fatty-acid--CoA ligase [K01897; EC 6.2.1.3]
  IE4771_CH02868: Fur family ferric uptake regulator protein [K09823]
  IE4771_CH01565: riboflavin biosynthesis RibD-like protein [K11752; EC 3.5.4.26, 1.1.1.193]
  IE4771_PC00335: hypothetical protein [K09936]
  IE4771_PC00336: hypothetical protein [K09936]
  oppA (IE4771_CH03357): oligopeptide ABC transporter substrate-binding protein OppA [K15580]
  oppB (IE4771_CH03358): oligopeptide ABC transporter permease protein OppB [K15581]
  oppC (IE4771_CH03359): oligopeptide ABC transporter permease protein OppC [K15582]
  oppD (IE4771_CH03360): oligopeptide ABC transporter ATP-binding protein OppD [K15583]
  oppF (IE4771_CH03361): oligopeptide ABC transporter ATP-binding protein OppF [K10823]
  IE4771_PE00159: dipeptide ABC transporter substrate-binding protein [K02035]
  IE4771_PC00038: oligopeptide ABC transporter substrate-binding protein [K02035]
  IE4771_PD00362: dipeptide ABC transporter substrate-binding protein [K02035]
  IE4771_PC00268: oligopeptide ABC transporter substrate-binding protein [K02035]
  IE4771_PC00276: dipeptide ABC transporter substrate-binding protein [K02035]
  IE4771_PD00560: oligopeptide/dipeptide ABC transporter substrate-binding protein [K02035]
  IE4771_PD00586: dipeptide/oligopeptide/nickel ABC transporter substrate-binding protein [K02035]
  dppA-3 (IE4771_CH04326): dipeptide ABC transporter substrate-binding protein DppA 3 [K02035]
  IE4771_PE00357: oligopeptide ABC transporter substrate-binding protein [K02035]
  dppA-2 (IE4771_CH02158): dipeptide ABC transporter substrate-binding protein DppA 2 [K02035]
  IE4771_CH02198: peptide ABC transporter substrate-binding protein [K02035]
  IE4771_PE00489: oligopeptide ABC transporter substrate-binding protein [K02035]
  IE4771_PC00142: oligopeptide ABC transporter substrate-binding protein [K02035]
  IE4771_PE00442: dipeptide/oligopeptide ABC transporter substrate-binding protein [K02035]
  IE4771_PE00455: oligopeptide ABC transporter substrate-binding protein [K02035]
  IE4771_PE00314: oligopeptide/dipeptide ABC transporter substrate-binding protein [K02035]
  IE4771_PD00238: oligopeptide ABC transporter substrate-binding protein [K02035]
  dppA-4 (IE4771_PD00243): dipeptide ABC transporter substrate-binding protein DppA 4 [K02035]
  IE4771_PE00580: oligopeptide ABC transporter substrate-binding protein [K02035]
  IE4771_PE00585: oligopeptide ABC transporter substrate-binding protein [K02035]
  IE4771_PE00139: dipeptide/oligopeptide ABC transporter substrate-binding protein [K02035]
  IE4771_PE00048: dipeptide/oligopeptide ABC transporter substrate-binding protein [K02035]
  IE4771_CH00243: peptide ABC transporter substrate-binding protein [K02035]
  IE4771_CH00665: oligopeptide ABC transporter substrate-binding protein [K02035]
  IE4771_PE00158: dipeptide ABC transporter permease protein [K02033]
  IE4771_PC00037: oligopeptide ABC transporter permease protein [K02033]
  IE4771_PD00363: dipeptide ABC transporter permease protein [K02033]
  IE4771_PC00267: oligopeptide ABC transporter permease protein [K02033]
  IE4771_PC00277: dipeptide ABC transporter permease protein [K02033]
  IE4771_PD00559: oligopeptide/dipeptide ABC transporter permease protein [K02033]
  IE4771_PD00585: dipeptide/oligopeptide/nickel ABC transporter permease protein [K02033]
  dppB-3 (IE4771_CH04327): dipeptide ABC transporter permease protein DppB 3 [K02033]
  dppB-2 (IE4771_CH02159): dipeptide ABC transporter permease protein DppB 2 [K02033]
  IE4771_PE00490: oligopeptide ABC transporter permease protein [K02033]
  IE4771_PC00141: oligopeptide ABC transporter permease protein [K02033]
  IE4771_PE00439: glutathione ABC transporter permease protein [K02033]
  IE4771_PE00452: oligopeptide ABC transporter permease protein [K02033]
  IE4771_PE00313: oligopeptide/dipeptide ABC transporter permease protein [K02033]
  IE4771_PD00237: oligopeptide ABC transporter permease protein [K02033]
  dppB-4 (IE4771_PD00244): dipeptide ABC transporter permease protein DppB 4 [K02033]
  IE4771_PE00581: oligopeptide ABC transporter permease protein [K02033]
  IE4771_PE00138: dipeptide/oligopeptide ABC transporter permease protein [K02033]
  IE4771_PE00049: dipeptide/oligopeptide ABC transporter permease protein [K02033]
  IE4771_CH00242: peptide ABC transporter permease protein [K02033]
  IE4771_CH00664: oligopeptide ABC transporter permease protein [K02033]
  IE4771_PE00358: oligopeptide ABC transporter permease protein [K02033]
  IE4771_PE00157: dipeptide ABC transporter permease protein [K02034]
  IE4771_PC00036: oligopeptide ABC transporter permease protein [K02034]
  IE4771_PD00364: dipeptide ABC transporter permease protein [K02034]
  IE4771_PC00266: oligopeptide ABC transporter permease protein [K02034]
  IE4771_PC00278: dipeptide ABC transporter permease protein [K02034]
  IE4771_PD00558: oligopeptide/dipeptide ABC transporter permease protein [K02034]
  IE4771_PD00584: dipeptide/oligopeptide/nickel ABC transporter permease protein [K02034]
  dppC-3 (IE4771_CH04328): dipeptide ABC transporter permease protein DppC 3 [K02034]
  IE4771_PE00359: oligopeptide ABC transporter permease protein [K02034]
  dppC-2 (IE4771_CH02160): dipeptide ABC transporter permease protein DppC 2 [K02034]
  IE4771_PE00491: oligopeptide ABC transporter permease protein [K02034]
  IE4771_PC00140: oligopeptide ABC transporter permease protein [K02034]
  IE4771_PE00438: dipeptide/oligopeptide ABC transporter permease protein [K02034]
  IE4771_PE00453: oligopeptide ABC transporter permease protein [K02034]
  IE4771_PE00312: oligopeptide/dipeptide ABC transporter permease protein [K02034]
  IE4771_PD00236: oligopeptide ABC transporter permease protein [K02034]
  dppC-4 (IE4771_PD00245): dipeptide ABC transporter permease protein DppC 4 [K02034]
  IE4771_PE00582: oligopeptide ABC transporter permease protein [K02034]
  IE4771_PE00137: dipeptide/oligopeptide ABC transporter permease protein [K02034]
  IE4771_PE00050: dipeptide/oligopeptide ABC transporter permease protein [K02034]
  IE4771_CH00241: peptide ABC transporter permease protein [K02034]
  IE4771_CH00663: oligopeptide ABC transporter permease protein [K02034]
  IE4771_PE00136: dipeptide/oligopeptide ABC transporter ATP-binding protein [K02031]
  IE4771_PE00156: dipeptide ABC transporter ATP-binding protein [K02031]
  IE4771_PC00039: oligopeptide ABC transporter ATP-binding protein [K02031]
  IE4771_PD00365: dipeptide ABC transporter ATP-binding protein [K02031]
  IE4771_PC00281: glutathione ABC transporter ATP-binding protein [K02031]
  IE4771_PD00557: oligopeptide/dipeptide ABC transporter ATP-binding protein [K02031]
  IE4771_PD00587: dipeptide/oligopeptide/nickel ABC transporter ATP-binding protein [K02031]
  IE4771_PE00360: oligopeptide ABC transporter ATP-binding protein [K02031]
  dppD-2 (IE4771_CH02161): dipeptide ABC transporter ATP-binding protein DppD 2 [K02031]
  IE4771_PC00139: oligopeptide ABC transporter ATP-binding protein [K02031]
  IE4771_PE00454: oligopeptide ABC transporter ATP-binding protein [K02031]
  IE4771_PD00235: oligopeptide ABC transporter ATP-binding protein [K02031]
  IE4771_PE00583: oligopeptide ABC transporter ATP-binding protein [K02031]
  IE4771_PE00051: dipeptide/oligopeptide ABC transporter ATP-binding protein [K02031]
  IE4771_PE00492: oligopeptide ABC transporter ATP-binding protein [K02031]
  IE4771_CH00661: oligopeptide ABC transporter ATP-binding protein [K02031]
  dppD-4 (IE4771_PD00246): dipeptide ABC transporter ATP-binding protein DppD 4 [K02031]
  IE4771_PC00265: oligopeptide ABC transporter ATP-binding protein [K02031]
  IE4771_PE00441: dipeptide/oligopeptide ABC transporter ATP-binding protein [K02031]
  dppD-3 (IE4771_CH04329): dipeptide ABC transporter ATP-binding protein DppD 3 [K02031]
  IE4771_PE00311: oligopeptide/dipeptide ABC transporter ATP-binding protein [K02031]
  IE4771_CH00660: oligopeptide ABC transporter ATP-binding protein [K02032]
  IE4771_PE00361: oligopeptide ABC transporter ATP-binding protein [K02032]
  dppF-4 (IE4771_PD00247): dipeptide ABC transporter ATP-binding protein DppF 4 [K02032]
  IE4771_PC00264: oligopeptide ABC transporter ATP-binding protein [K02032]
  IE4771_PE00440: dipeptide/oligopeptide ABC transporter ATP-binding protein [K02032]
  IE4771_PE00493: oligopeptide ABC transporter ATP binding protein [K02032]
  dppF-3 (IE4771_CH04330): dipeptide ABC transporter ATP-binding protein DppF 3 [K02032]
  IE4771_PE00310: oligopeptide/dipeptide ABC transporter ATP-binding protein [K02032]
  IE4771_PE00135: dipeptide/oligopeptide ABC transporter ATP-binding protein [K02032]
  IE4771_PE00052: dipeptide/oligopeptide ABC transporter ATP-binding protein [K02032]
  oxaA (IE4771_CH00472): inner membrane protein OxaA [K03217]
  secDF-2 (IE4771_CH01916): preprotein translocase subunit SecDF 2 [K12257]
  secDF-1 (IE4771_CH00684): preprotein translocase subunit SecDF 1 [K12257]
  secE (IE4771_CH01724): preprotein translocase subunit SecE [K03073]
  IE4771_CH02288: preprotein translocase subunit SecG-like protein [K03075]
  secY (IE4771_CH01760): preprotein translocase subunit SecY [K03076]
  yajC (IE4771_CH01915): preprotein translocase YajC [K03210]
  secA (IE4771_CH04084): preprotein translocase subunit SecA [K03070; EC 7.4.2.8]
  IE4771_CH04287: signal recognition particle-docking FtsY protein [K03110]
  secB (IE4771_CH00006): preprotein translocase subunit SecB [K03071]
  ffh (IE4771_CH04291): signal recognition particle protein [K03106; EC 3.6.5.4]
